Transport, Outer Membrane in Escherichia coli (genome 562.13783)
Subsystem of BiGGr 562_13783, a genome-scale metabolic model of Escherichia coli (genome 562.13783). It holds 58 reactions and 27 genes.
The model file names no subsystems; reactions are grouped by the subsystem or pathway that their identifiers have in BiGG, VMH, KEGG or MetaCyc, so a group may be only a fragment of its pathway.

1. Guanine transport via diffusion (extracellular to periplasm) (GUAtex)
   guanine [extracellular space] <-> guanine [periplasm]
   Genes: JHIPOGAN_00427

2. inosine transport via diffusion (extracellular to periplasm) (INStex)
   inosine [extracellular space] <-> inosine [periplasm]
   Genes: JHIPOGAN_00427

3. Coprogen transport via ton system (extracellular) (__Ecoli_panGEMs__CPGNtonex)
   Coprogen [extracellular space] + hydron [periplasm] -> Coprogen [periplasm] + hydron [cytosol]
   Genes: JHIPOGAN_02916 and (JHIPOGAN_03135 and JHIPOGAN_02313 and JHIPOGAN_02314)

4. maltoseMaltotriose transport via diffusion (extracellular to periplasm) irreversible (MALTtexi)
   maltose [extracellular space] -> maltose [periplasm]
   Genes: JHIPOGAN_01248

5. glucose transport via diffusion (extracellular to periplasm) (GLCtex)
   D-glucopyranose [extracellular space] -> D-glucopyranose [periplasm]
   Genes: JHIPOGAN_01248

6. Fe-enterobactin transport via ton system (extracellular) (__Ecoli_panGEMs__FEENTERtonex)
   Fe-enterobactin [extracellular space] + hydron [periplasm] -> Fe-enterobactin [periplasm] + hydron [cytosol]
   Genes: JHIPOGAN_00221 and (JHIPOGAN_03135 and JHIPOGAN_02313 and JHIPOGAN_02314)

7. Maltotriose transport via diffusion (extracellular to periplasm) irreversible (__Ecoli_panGEMs__MALTTRtexi)
   Maltotriose [extracellular space] -> Maltotriose [periplasm]
   Genes: JHIPOGAN_01248

8. MaltotetraoseMaltotriose transport via diffusion (extracellular to periplasm) irreversible (__Ecoli_panGEMs__MALTTTRtexi)
   Maltotetraose [extracellular space] -> Maltotetraose [periplasm]
   Genes: JHIPOGAN_01248

9. MaltopentaoseMaltotriose transport via diffusion (extracellular to periplasm) irreversible (__Ecoli_panGEMs__MALTPTtexi)
   Maltopentaose [extracellular space] -> Maltopentaose [periplasm]
   Genes: JHIPOGAN_01248

10. deoxyuridine transport via diffusion (extracellular to periplasm) (DURItex)
   2'-deoxyuridine [extracellular space] <-> 2'-deoxyuridine [periplasm]
   Genes: JHIPOGAN_00427

11. aerobactin secretion (to extracellular) (ARBTNtex)
   aerobactinate(3-) [periplasm] + hydron [periplasm] -> aerobactinate(3-) [extracellular space] + hydron [cytosol]

12. uridine transport via diffusion (extracellular to periplasm) (URItex)
   uridine [extracellular space] <-> uridine [periplasm]
   Genes: JHIPOGAN_00427

13. protoheme transport irreversible out via diffusion (periplasm to extracellular) (PHEMEtiex)
   ferroheme b(2-) [periplasm] -> ferroheme b(2-) [extracellular space]

14. Fatty acid (dodecanoate) transport via facilitated irreversible diffusion (extracellular to periplasm) (DDCAtexi)
   dodecanoate [extracellular space] -> dodecanoate [periplasm]
   Genes: JHIPOGAN_04505

15. Tetradecanoate transport via facilitated irreversible diffusion (extracellular to periplasm) (TTDCAtexi)
   tetradecanoate [extracellular space] -> tetradecanoate [periplasm]
   Genes: JHIPOGAN_04505

16. Hexadecanoate transport via facilitated irreversible diffusion (extracellular to periplasm) (HDCAtexi)
   hexadecanoate [extracellular space] -> hexadecanoate [periplasm]
   Genes: JHIPOGAN_04505

17. Octadecanoate transport via facilitated irreversible diffusion (extracellular to periplasm) (OCDCAtexi)
   octadecanoate [extracellular space] -> octadecanoate [periplasm]
   Genes: JHIPOGAN_04505

18. Octadecenoate (n-C18:1) transport via facilitated irreversible diffusion (extracellular to periplasm) (OCDCEAtexi)
   oleate [extracellular space] -> oleate [periplasm]
   Genes: JHIPOGAN_04505

19. Ferrichrome transport via ton system (extracellular) (__Ecoli_panGEMs__FECRMtonex)
   Ferrichrome [extracellular space] + hydron [periplasm] -> Ferrichrome [periplasm] + hydron [cytosol]
   Genes: (JHIPOGAN_03135 and JHIPOGAN_02313 and JHIPOGAN_02314) and JHIPOGAN_00665

20. Aerobactin transport via ton system (extracellular) (__Ecoli_panGEMs__ARBTNtonex)
   Aerobactin [extracellular space] + hydron [periplasm] -> Aerobactin [periplasm] + hydron [cytosol]

21. adenosine transport via diffusion (extracellular to periplasm) (ADNtex)
   adenosine [extracellular space] <-> adenosine [periplasm]
   Genes: JHIPOGAN_00427

22. Fe(III)hydroxamine transport via ton system (extracellular) (__Ecoli_panGEMs__FE3HOXtonex)
   Fe(III)hydroxamate [extracellular space] + hydron [periplasm] -> Fe(III)hydroxamate [periplasm] + hydron [cytosol]
   Genes: (JHIPOGAN_03135 and JHIPOGAN_02313 and JHIPOGAN_02314) and JHIPOGAN_00665

23. 1,4-alpha-D-glucan transport via diffusion (extracellular to periplasm) irreversible (__Ecoli_panGEMs__14GLUCANtexi)
   1,4-alpha-D-glucan [extracellular space] -> 1,4-alpha-D-glucan [periplasm]
   Genes: JHIPOGAN_01248

24. deoxyadenosine transport via diffusion (extracellular to periplasm) (DADNtex)
   2'-deoxyadenosine [extracellular space] <-> 2'-deoxyadenosine [periplasm]
   Genes: JHIPOGAN_00427

25. deoxycytidine transport via diffusion (extracellular to periplasm) (DCYTtex)
   2'-deoxycytidine [extracellular space] <-> 2'-deoxycytidine [periplasm]
   Genes: JHIPOGAN_00427

26. N-acetylneuraminate transport via diffusion (extracellular to periplasm) (ACNAMtex)
   N-acetyl-beta-neuraminate [extracellular space] <-> N-acetyl-beta-neuraminate [periplasm]
   Genes: JHIPOGAN_00905 or JHIPOGAN_05037 or JHIPOGAN_04388

27. copper transport out via proton antiport (CUt3)
   copper(1+) [cytosol] + hydron [extracellular space] -> copper(1+) [extracellular space] + hydron [cytosol]
   Genes: JHIPOGAN_00234 and JHIPOGAN_00232 and JHIPOGAN_00233 and JHIPOGAN_00231

28. Tetradecenoate transport via facilitated irreversible diffusion (extracellular to periplasm) (TTDCEAtexi)
   myristoleate [extracellular space] -> myristoleate [periplasm]
   Genes: JHIPOGAN_04505

29. Hexadecenoate transport via facilitated irreversible diffusion (extracellular to periplasm) (HDCEAtexi)
   palmitoleate [extracellular space] -> palmitoleate [periplasm]
   Genes: JHIPOGAN_04505

30. Maltohexaose transport via diffusion (extracellular to periplasm) irreversible (__Ecoli_panGEMs__MALTHXtexi)
   Maltohexaose [extracellular space] -> Maltohexaose [periplasm]
   Genes: JHIPOGAN_01248

31. Ferric 2,3-dihydroxybenzoylserine transport via ton system (extracellular) (__Ecoli_panGEMs__FE3DHBZStonex)
   Ferric 2,3-dihydroxybenzoylserine [extracellular space] + hydron [periplasm] -> Ferric 2,3-dihydroxybenzoylserine [periplasm] + hydron [cytosol]
   Genes: ((JHIPOGAN_03135 and JHIPOGAN_02313 and JHIPOGAN_02314) and JHIPOGAN_05164) or ((JHIPOGAN_03135 and JHIPOGAN_02313 and JHIPOGAN_02314) and JHIPOGAN_04327)

32. Ferroxamine transport via ton system (extracellular) (__Ecoli_panGEMs__FEOXAMtonex)
   Generic ferrioxamine-Fe-III [extracellular space] + hydron [periplasm] -> Generic ferrioxamine-Fe-III [periplasm] + hydron [cytosol]
   Genes: JHIPOGAN_00665 and (JHIPOGAN_03135 and JHIPOGAN_02313 and JHIPOGAN_02314)

33. myo-inositol phosphate transport via diffusion (extracellular to periplasm) (MINOHPtexi)
   myo-inositol hexakisphosphate(12-) [extracellular space] -> myo-inositol hexakisphosphate(12-) [periplasm]

34. Chloramphenicol transport via TolC system (CMtpp)
   chloramphenicol [periplasm] + hydron [periplasm] -> chloramphenicol [extracellular space] + hydron [cytosol]
   Genes: (JHIPOGAN_00373 and JHIPOGAN_02339 and JHIPOGAN_04687) or (JHIPOGAN_00373 and JHIPOGAN_02339 and JHIPOGAN_00374)

35. Fusidic acid transport via TolC system (__Ecoli_panGEMs__FUSAtpp)
   Fusidic acid [periplasm] + hydron [periplasm] -> Fusidic acid [extracellular space] + hydron [cytosol]
   Genes: (JHIPOGAN_00373 and JHIPOGAN_02339 and JHIPOGAN_00374) or (JHIPOGAN_00373 and JHIPOGAN_02339 and JHIPOGAN_04687)

36. Minocycline transport via TolC system (MINCYCtpp)
   hydron [periplasm] + minocycline zwitterion [periplasm] -> hydron [cytosol] + minocycline zwitterion [extracellular space]
   Genes: (JHIPOGAN_00373 and JHIPOGAN_02339 and JHIPOGAN_04687) or (JHIPOGAN_00373 and JHIPOGAN_02339 and JHIPOGAN_00374)

37. Doxorubicin transport via TolC system (DOXRBCNtpp)
   doxorubicin [periplasm] + hydron [periplasm] -> doxorubicin [extracellular space] + hydron [cytosol]
   Genes: (JHIPOGAN_00373 and JHIPOGAN_02339 and JHIPOGAN_00374) or (JHIPOGAN_00373 and JHIPOGAN_02339 and JHIPOGAN_04687)

38. Tetracycline transport via TolC system (TTRCYCtpp)
   hydron [periplasm] + tetracycline zwitterion [periplasm] -> hydron [cytosol] + tetracycline zwitterion [extracellular space]
   Genes: (JHIPOGAN_00373 and JHIPOGAN_02339 and JHIPOGAN_04687) or (JHIPOGAN_00373 and JHIPOGAN_02339 and JHIPOGAN_00374)

39. Methane Transport(extracellular via diffusion) (CH4tex)
   methane [extracellular space] <-> methane [periplasm]

40. 2,3-dihydroxypropane 1-sulfonate transport via diffusion (DHPStex)
   3-sulfopropanediol(1-) [extracellular space] <-> 3-sulfopropanediol(1-) [periplasm]
   Genes: JHIPOGAN_01426

41. FMN transport, outer membrane (__Ecoli_panGEMs__FMNtex)
   FMN [periplasm] <-> FMN [extracellular space]
   Genes: JHIPOGAN_05037 or JHIPOGAN_00551 or JHIPOGAN_04388 or JHIPOGAN_03307

42. Cellobiose transport via diffusion (extracellular to periplasm) (CLBtex)
   cellobiose [extracellular space] <-> cellobiose [periplasm]
   Genes: JHIPOGAN_00551 or JHIPOGAN_03307 or JHIPOGAN_05037 or JHIPOGAN_04388

43. FAD transport, outer membrane (__Ecoli_panGEMs__FADtex)
   FAD [periplasm] <-> FAD [extracellular space]
   Genes: JHIPOGAN_00551 or JHIPOGAN_04388 or JHIPOGAN_03307 or JHIPOGAN_05037

44. 2-Deoxy-D-glucose transport via diffusion (extracellular) (2DGLCtex)
   2-deoxy-D-glucopyranose [extracellular space] <-> 2-deoxy-D-glucopyranose [periplasm]
   Genes: JHIPOGAN_03307 or JHIPOGAN_00551 or JHIPOGAN_04388 or JHIPOGAN_05037

45. sulphoquinovose transport via diffusion (SQtex)
   6-sulfo-alpha-D-quinovose(1-) [extracellular space] <-> 6-sulfo-alpha-D-quinovose(1-) [periplasm]
   Genes: JHIPOGAN_01426

46. Cob(1)alamin transport via ton system (extermal) (CBL1tonex)
   cob(I)alamin(1-) [extracellular space] + hydron [periplasm] -> cob(I)alamin(1-) [periplasm] + hydron [cytosol]
   Genes: (JHIPOGAN_03135 and JHIPOGAN_02313 and JHIPOGAN_02314) and JHIPOGAN_01322

47. Cobinamide transport via ton system (extermal) (CBItonex)
   cobinamide [extracellular space] + hydron [periplasm] -> cobinamide [periplasm] + hydron [cytosol]
   Genes: (JHIPOGAN_03135 and JHIPOGAN_02313 and JHIPOGAN_02314) and JHIPOGAN_01322

48. 1-O-methyl-Beta-D-glucuronate via diffusion (extracellular) (__Ecoli_panGEMs__METGLCURtex)
   1-O-methyl-Beta-D-glucuronate [extracellular space] <-> 1-O-methyl-Beta-D-glucuronate [periplasm]
   Genes: JHIPOGAN_03307 or JHIPOGAN_00551 or JHIPOGAN_04388 or JHIPOGAN_05037

49. Ai2 transport, outer membrane (AI2tex)
   (2R,4S)-2-methyltetrahydrofuran-2,3,3,4-tetrol [extracellular space] <-> (2R,4S)-2-methyltetrahydrofuran-2,3,3,4-tetrol [periplasm]
   Genes: JHIPOGAN_04388 or JHIPOGAN_05037 or JHIPOGAN_00551 or JHIPOGAN_03307

50. cesium transport via diffusion (CS1tex)
   caesium(1+) [extracellular space] <-> caesium(1+) [periplasm]
   Genes: JHIPOGAN_05037 or JHIPOGAN_04388 or JHIPOGAN_00551 or JHIPOGAN_03307

51. Adenosylcobalimin transport via ton system (extermal) (ADOCBLtonex)
   cobamamide [extracellular space] + hydron [periplasm] -> cobamamide [periplasm] + hydron [cytosol]
   Genes: (JHIPOGAN_03135 and JHIPOGAN_02313 and JHIPOGAN_02314) and JHIPOGAN_01322

52. methylphosphonic acid transport via diffusion (extracellular to periplasm) (MEPNtex)
   methylphosphonate(1-) [extracellular space] <-> methylphosphonate(1-) [periplasm]
   Genes: JHIPOGAN_05037 or JHIPOGAN_00551 or JHIPOGAN_04388 or JHIPOGAN_03307

53. p-aminobenzoyl glutamate transport via diffusion (extracellular to periplasm) (4ABZGLUtex)
   N-(4-aminobenzoyl)-L-glutamate [extracellular space] <-> N-(4-aminobenzoyl)-L-glutamate [periplasm]
   Genes: JHIPOGAN_00551 or JHIPOGAN_03307 or JHIPOGAN_04388 or JHIPOGAN_05037

54. Ferric-dicitrate transport via ton system (extracellular) (__Ecoli_panGEMs__FE3DCITtonex)
   Fe(III)dicitrate [extracellular space] + hydron [periplasm] -> Fe(III)dicitrate [periplasm] + hydron [cytosol]
   Genes: GAP

55. Novobiocin transport via TolC system (NOVBCNtpp)
   hydron [periplasm] + novobiocin [periplasm] -> hydron [cytosol] + novobiocin [extracellular space]
   Genes: (JHIPOGAN_00373 and JHIPOGAN_02339 and JHIPOGAN_04687) or (JHIPOGAN_00373 and JHIPOGAN_02339 and JHIPOGAN_00374)

56. Novobiocin transport via diffusion (extracellular to periplasm) (NOVBCNtex)
   novobiocin [extracellular space] <-> novobiocin [periplasm]
   Genes: none (spontaneous)

57. Rifampin transport via TolC system (RFAMPtpp)
   hydron [periplasm] + rifampicin [periplasm] -> hydron [cytosol] + rifampicin [extracellular space]
   Genes: (JHIPOGAN_00373 and JHIPOGAN_02339 and JHIPOGAN_00374) or (JHIPOGAN_00373 and JHIPOGAN_02339 and JHIPOGAN_04687)

58. Rifampin transport via diffusion (extracellular to periplasm) (RFAMPtex)
   rifampicin [extracellular space] <-> rifampicin [periplasm]
   Genes: none (spontaneous)